valproate beta-oxidation in an organism or community that the file does not name
Subsystem of MAG4 (Sahak212/metabolic_models), a genome-scale metabolic model of an organism or community that the file does not name. It holds 6 reactions and 7 genes.

reaction | equation | compartment | EC | gene rule | PMID
Butanoyl-CoA:oxygen 2-oxidoreductase | Crotonyl-CoA + FADH2 -> H+ + FAD + Butyryl-CoA | cytosol | 1.3.8.1 | contig_3_330428_331558 | -
Butanoate:CoA ligase (AMP-forming) | ATP + CoA + Butyrate -> PPi + H+ + AMP + Butyryl-CoA | cytosol | 6.2.1.2, 6.2.1.3 | contig_1_38760_37165 or contig_2_708255_709652 or contig_2_866261_867688 or contig_3_343780_345099 or contig_4_751456_749855 | -
2-Methylpropanoyl-CoA:oxygen 2,3-oxidoreductase | O2 + 2 Isobutyryl-CoA -> 2 H2O + 2 Methacrylyl-CoA | cytosol | 1.3.8.1 | contig_3_330428_331558 | -
Hexanoyl-CoA:(acceptor) 2,3-oxidoreductase | H+ + FAD + Hexanoyl-CoA <-> FADH2 + (2E)-Hexenoyl-CoA | cytosol | 1.3.8.1 | contig_3_330428_331558 | -
2-methyl-branched-chain-acyl-CoA:NAD+ 2-oxidoreductase | H+ + NADH + Tiglyl-CoA -> NAD + 2-Methylbutyryl-CoA | cytosol | 1.3.8.5, 1.3.1.52 | contig_3_330428_331555 | -
(S)-2-methylbutanoyl-CoA:oxygen 2,3-oxidoreductase | O2 + 2 2-Methylbutyryl-CoA -> 2 H2O + 2 Tiglyl-CoA | cytosol | 1.3.8.1 | contig_3_330428_331558 | -